A KEGG organism pathway
Organism: Arthrobacter sp. OVS8 (Prokaryotes > Bacteria > Bacillati > Actinomycetota)
Projected from a reference pathway through KEGG orthologs, so not all of it need apply to this organism.
Only part of this genome's gene assignments is listed here.

Reactions
- Phenylacetyl-CoA => 2-(1,2-Epoxy-1,2-dihydrophenyl)acetyl-CoA. Phenylacetyl-CoA + Oxygen + NADPH + H+ <=> 2-(1,2-Epoxy-1,2-dihydrophenyl)acetyl-CoA + H2O + NADP+ (R09838, EC 1.14.13.149). Catalysed by ring-1,2-phenylacetyl-CoA epoxidase subunit PaaB: paaB (PJ267_18405).

This pathway is Phenylalanine metabolism - Arthrobacter sp. OVS8.
KEGG pathway arto00360
Class: Metabolism > Amino acid metabolism
